Metabolic pathways - Thermobacillus composti (part 4 of 6)
KEGG pathway tco01100
Organism: Thermobacillus composti (Prokaryotes > Bacteria > Bacilli > Thermobacillus)
Genes are placed on KEGG's reference pathway by orthology. The organism may not use every step.

C10-C20 isoprenoid biosynthesis, bacteria (module M00364, partly present):
2. Geranyl diphosphate + Isopentenyl diphosphate <=> trans,trans-Farnesyl diphosphate. Geranyl diphosphate + Isopentenyl diphosphate <=> Diphosphate + trans,trans-Farnesyl diphosphate (R02003, EC 2.5.1.10). Catalysed by geranylgeranyl diphosphate synthase, type II: Theco_1969.
3. trans,trans-Farnesyl diphosphate + Isopentenyl diphosphate <=> Geranylgeranyl diphosphate. trans,trans-Farnesyl diphosphate + Isopentenyl diphosphate <=> Diphosphate + Geranylgeranyl diphosphate (R02061, EC 2.5.1.29). Catalysed by geranylgeranyl diphosphate synthase, type II: Theco_1969.

Methionine degradation (module M00035, partly present):
1. L-Methionine <=> S-Adenosyl-L-methionine. Reaction R00177 (Theco_3821), as in step 1 of module M00034.
2. S-Adenosyl-L-methionine <=> S-Adenosyl-L-homocysteine. S-Adenosyl-L-methionine + DNA cytosine <=> S-Adenosyl-L-homocysteine + 5-Methylcytosine in DNA (R04858, EC 2.1.1.37). Catalysed by DNA (cytosine-5)-methyltransferase 1: Theco_0809, Theco_3624.
3. S-Adenosyl-L-homocysteine <=> L-Homocysteine. S-Adenosyl-L-homocysteine + H2O <=> Adenosine + L-Homocysteine (R00192, EC 3.13.2.1). Catalysed by adenosylhomocysteinase: Theco_2328.
4. L-Serine + L-Homocysteine <=> L-Cystathionine. Reaction R01290. No gene is listed for this step.

C1-unit interconversion, prokaryotes (module M00140, partly present):
1. Tetrahydrofolate <=> 5,10-Methylenetetrahydrofolate. 5,10-Methylenetetrahydrofolate + Glycine + H2O <=> Tetrahydrofolate + L-Serine (R00945, EC 2.1.2.1). Catalysed by glycine hydroxymethyltransferase: Theco_3880.
2. 5,10-Methylenetetrahydrofolate <=> 5,10-Methenyltetrahydrofolate. 5,10-Methylenetetrahydrofolate + NADP+ <=> 5,10-Methenyltetrahydrofolate + NADPH (R01220, EC 1.5.1.5). Catalysed by methylenetetrahydrofolate dehydrogenase (NADP+) / methenyltetrahydrofolate cyclohydrolase: Theco_1972.
3. 5,10-Methenyltetrahydrofolate <=> 10-Formyltetrahydrofolate. 5,10-Methenyltetrahydrofolate + H2O <=> 10-Formyltetrahydrofolate + H+ (R01655, EC 3.5.4.9). Catalysed by methylenetetrahydrofolate dehydrogenase (NADP+) / methenyltetrahydrofolate cyclohydrolase: Theco_1972.
4. 10-Formyltetrahydrofolate <=> Tetrahydrofolate. Reaction R00943. No gene is listed for this step.

Assimilatory sulfate reduction, sulfate => H2S (module M00176, partly present):
1. Sulfate <=> Adenylyl sulfate. ATP + Sulfate <=> Diphosphate + Adenylyl sulfate (R00529, EC 2.7.7.4). Catalysed by sulfate adenylyltransferase: Theco_0315.
2. Adenylyl sulfate <=> 3'-Phosphoadenylyl sulfate. Reaction R00509. No gene is listed for this step.
3. 3'-Phosphoadenylyl sulfate <=> Sulfite. Thioredoxin + 3'-Phosphoadenylyl sulfate <=> Thioredoxin disulfide + Sulfite + Adenosine 3',5'-bisphosphate (R02021, EC 1.8.4.8). Catalysed by phosphoadenosine phosphosulfate reductase: Theco_0314.
4. Sulfite <=> Hydrogen sulfide. Hydrogen sulfide + 3 NADP+ + 3 H2O <=> Sulfite + 3 NADPH + 3 H+ (R00858, EC 1.8.1.2). Catalysed by sulfite reductase (NADPH) flavoprotein alpha-component: Theco_0018; sulfite reductase (NADPH) hemoprotein beta-component: Theco_0017.

Isoleucine biosynthesis, pyruvate => 2-oxobutanoate (module M00535, partly present):
1. Pyruvate <=> (R)-2-Methylmalate. Reaction R07399. No gene is listed for this step.
2. (R)-2-Methylmalate <=> 2-Methylmaleate. (R)-2-Methylmalate <=> 2-Methylmaleate + H2O (R03896, EC 4.2.1.35). Catalysed by 3-isopropylmalate/(R)-2-methylmalate dehydratase large subunit: Theco_1793; 3-isopropylmalate/(R)-2-methylmalate dehydratase small subunit: Theco_1792.
3. 2-Methylmaleate <=> D-erythro-3-Methylmalate. 2-Methylmaleate + H2O <=> D-erythro-3-Methylmalate (R03898, EC 4.2.1.35). Catalysed by 3-isopropylmalate/(R)-2-methylmalate dehydratase large subunit: Theco_1793; 3-isopropylmalate/(R)-2-methylmalate dehydratase small subunit: Theco_1792.
4. D-erythro-3-Methylmalate <=> 2-Oxobutanoate. 2-Oxobutanoate + CO2 + NADH + H+ <=> D-erythro-3-Methylmalate + NAD+ (R00994, EC 1.1.1.85). Catalysed by 3-isopropylmalate dehydrogenase: Theco_1019.

Betaine degradation, bacteria, betaine => pyruvate (module M00975, partly present):
1. Betaine <=> N,N-Dimethylglycine. Reaction R13016. No gene is listed for this step.
2. N,N-Dimethylglycine <=> Sarcosine. Reaction R01564 or R01565 or R13028. No gene is listed for this step.
3. Sarcosine <=> Glycine. Sarcosine + H2O + Oxygen <=> Glycine + Formaldehyde + Hydrogen peroxide (R00610, EC 1.5.3.1). Catalysed by sarcosine oxidase: Theco_3551.
4. Glycine <=> L-Serine. Reaction R00945 (Theco_3880), as in step 1 of module M00140.
5. L-Serine <=> Pyruvate. L-Serine <=> Pyruvate + Ammonia (R00220, EC 4.3.1.17, 4.3.1.19). Catalysed by L-serine dehydratase: Theco_1236, Theco_1237; threonine dehydratase: Theco_0536.

Thiamine salvage pathway, HMP/HET => TMP (module M00899, partly present):
1. 5-(2-Hydroxyethyl)-4-methylthiazole <=> 4-Methyl-5-(2-phosphooxyethyl)thiazole. Reaction R04448. No gene is listed for this step.
2. New starting compound: 4-Amino-5-hydroxymethyl-2-methylpyrimidine <=> 4-Amino-2-methyl-5-(phosphooxymethyl)pyrimidine. ATP + 4-Amino-5-hydroxymethyl-2-methylpyrimidine <=> ADP + 4-Amino-2-methyl-5-(phosphooxymethyl)pyrimidine (R03471, EC 2.7.1.49). Catalysed by hydroxymethylpyrimidine/phosphomethylpyrimidine kinase: Theco_1142.
3. 4-Amino-2-methyl-5-(phosphooxymethyl)pyrimidine <=> 4-Amino-5-hydroxymethyl-2-methylpyrimidine diphosphate. Reaction R04509 (Theco_1142), as in step 7 of module M00895.
4. 4-Amino-5-hydroxymethyl-2-methylpyrimidine diphosphate + 4-Methyl-5-(2-phosphooxyethyl)thiazole <=> Thiamin monophosphate. 4-Amino-5-hydroxymethyl-2-methylpyrimidine diphosphate + 4-Methyl-5-(2-phosphooxyethyl)thiazole <=> Diphosphate + Thiamin monophosphate (R03223, EC 2.5.1.3). Catalysed by thiamine-phosphate pyrophosphorylase: Theco_1139.

Acylglycerol degradation (module M00098, partly present):
1. Triacylglycerol <=> 1,2-Diacyl-sn-glycerol. Triacylglycerol + H2O <=> 1,2-Diacyl-sn-glycerol + Fatty acid (R02250, EC 3.1.1.3). Catalysed by triacylglycerol lipase: Theco_0948.
2. 1,2-Diacyl-sn-glycerol <=> 1-Acylglycerol. 1,2-Diacyl-sn-glycerol + H2O <=> 1-Acylglycerol + Fatty acid (R02687, EC 3.1.1.3). Catalysed by triacylglycerol lipase: Theco_0948.
3. 1-Acylglycerol <=> Glycerol. Reaction R01351. No gene is listed for this step.

Assimilatory nitrate reduction, nitrate => ammonia (module M00531, partly present):
1. Nitrate <=> Nitrite. Reaction R00791 or R00794 or R00796 or R00798. No gene is listed for this step.
2. Nitrite <=> Ammonia. Ammonia + 3 NAD+ + 2 H2O <=> Nitrite + 3 NADH + 3 H+ (R00787, EC 1.7.1.4). Catalysed by nitrite reductase [NAD(P)H] small subunit: Theco_2967; nitrite reductase [NAD(P)H] large subunit: Theco_2968. Alternatively: Ammonia + 3 NADP+ + 2 H2O <=> Nitrite + 3 NADPH + 3 H+ (R00789, EC 1.7.1.4). Catalysed by nitrite reductase [NAD(P)H] small subunit: Theco_2967; nitrite reductase [NAD(P)H] large subunit: Theco_2968.

Guanine ribonucleotide degradation, GMP => Urate (module M00959, partly present):
1. GMP <=> Guanosine. GMP + H2O <=> Guanosine + Orthophosphate (R01227, EC 3.1.3.5). Catalysed by 5'-nucleotidase: Theco_2645; 5'-nucleotidase / UDP-sugar diphosphatase: Theco_3574.
2. Guanosine <=> Guanine. Guanosine + Orthophosphate <=> Guanine + alpha-D-Ribose 1-phosphate (R02147, EC 2.4.2.1). Catalysed by purine-nucleoside phosphorylase: Theco_1937; purine-nucleoside/S-methyl-5'-thioadenosine phosphorylase / adenosine deaminase: Theco_2306.
3. Guanine <=> Xanthine. Reaction R01676. No gene is listed for this step.
4. Xanthine <=> Urate. Reaction R02103 or R02107. No gene is listed for this step.

GDP-Man biosynthesis, Fru-6P => GDP-Man (module M01000, partly present):
1. D-Fructose 6-phosphate <=> D-Mannose 6-phosphate. D-Mannose 6-phosphate <=> D-Fructose 6-phosphate (R00772, EC 5.3.1.8). Catalysed by mannose-6-phosphate isomerase: Theco_1002.
2. D-Mannose 6-phosphate <=> D-Mannose 1-phosphate. Reaction R01818. No gene is listed for this step.
3. D-Mannose 1-phosphate <=> GDP-mannose. GTP + D-Mannose 1-phosphate <=> Diphosphate + GDP-mannose (R00885, EC 2.7.7.13). Catalysed by mannose-1-phosphate guanylyltransferase: Theco_1663; mannose-1-phosphate guanylyltransferase: Theco_2757.

Further reactions:
* 3-Oxohexanoyl-CoA <=> Butanoyl-CoA + Acetyl-CoA. Acetyl-CoA + Butanoyl-CoA <=> CoA + 3-Oxohexanoyl-CoA (R01177, EC 2.3.1.9). Catalysed by acetyl-CoA C-acetyltransferase: Theco_0414.
* Acetoacetyl-CoA <=> Acetyl-CoA. 2 Acetyl-CoA <=> CoA + Acetoacetyl-CoA (R00238, EC 2.3.1.9). Catalysed by acetyl-CoA C-acetyltransferase: Theco_0414.
* Catechol <=> 2-Hydroxymuconate semialdehyde. Catechol + Oxygen <=> 2-Hydroxymuconate semialdehyde (R00816, EC 1.13.11.2). Catalysed by catechol 2,3-dioxygenase: Theco_1480.
* 4-Hydroxy-2-oxopentanoate <=> Pyruvate + Acetaldehyde. Acetaldehyde + Pyruvate <=> 4-Hydroxy-2-oxopentanoate (R00750, EC 4.1.3.39). Catalysed by 4-hydroxy 2-oxovalerate aldolase: Theco_1039.
* Acetaldehyde <=> Acetyl-CoA. Acetaldehyde + CoA + NAD+ <=> Acetyl-CoA + NADH + H+ (R00228, EC 1.2.1.10). Catalysed by acetaldehyde dehydrogenase / alcohol dehydrogenase: Theco_3713.
* 4-Methylcatechol <=> 2-Hydroxy-5-methyl-cis,cis-muconic semialdehyde. 4-Methylcatechol + Oxygen <=> 2-Hydroxy-5-methyl-cis,cis-muconic semialdehyde (R05295, EC 1.13.11.2). Catalysed by catechol 2,3-dioxygenase: Theco_1480.
* Phosphoenolpyruvate <=> Oxaloacetate. Orthophosphate + Oxaloacetate <=> H2O + Phosphoenolpyruvate + CO2 (R00345, EC 4.1.1.31). Catalysed by phosphoenolpyruvate carboxylase: Theco_0339.
* 2-Oxoglutarate <=> L-Glutamate. L-Glutamate + NADP+ + H2O <=> 2-Oxoglutarate + Ammonia + NADPH + H+ (R00248, EC 1.4.1.13, 1.4.1.4). Catalysed by glutamate dehydrogenase (NADP+): Theco_1095; glutamate synthase (NADPH) large chain: Theco_3158; glutamate synthase (NADPH) small chain: Theco_1712.
* Sirohydrochlorin <=> Cobalt-sirohydrochlorin. Sirohydrochlorin + Cobalt ion <=> Cobalt-sirohydrochlorin + 2 H+ (R05807, EC 4.99.1.3). Catalysed by sirohydrochlorin cobaltochelatase: Theco_0672.
* trans-Anhydromevalonate 5-phosphate <=> Isopentenyl phosphate. trans-Anhydromevalonate 5-phosphate <=> Isopentenyl phosphate + CO2 (R12895, EC 4.1.1.126). Catalysed by flavin prenyltransferase: Theco_1854.
* D-Glycerate <=> 2-Phospho-D-glycerate. D-Glycerate + ATP <=> 2-Phospho-D-glycerate + ADP (R08572, EC 2.7.1.165). Catalysed by glycerate 2-kinase: Theco_1693.
* 2-Phosphoglycolate <=> Glycolate. 2-Phosphoglycolate + H2O <=> Glycolate + Orthophosphate (R01334, EC 3.1.3.18). Catalysed by phosphoglycolate phosphatase: Theco_1316, Theco_3374.
* Glycine <=> Ammonia. Glycine + Tetrahydrofolate + NAD+ <=> 5,10-Methylenetetrahydrofolate + Ammonia + CO2 + NADH + H+ (R01221, EC 1.4.1.27). Catalysed by dihydrolipoyl dehydrogenase: Theco_1716, Theco_1958.
* Uridine <=> alpha-D-Ribose 1-phosphate. Uridine + Orthophosphate <=> Uracil + alpha-D-Ribose 1-phosphate (R01876, EC 2.4.2.2, 2.4.2.3). Catalysed by pyrimidine-nucleoside phosphorylase: Theco_1935; uridine phosphorylase: Theco_3076.
* Demethylmenaquinol <=> Menaquinol. Demethylmenaquinol + S-Adenosyl-L-methionine <=> Menaquinol + S-Adenosyl-L-homocysteine (R09736, EC 2.1.1.163). Catalysed by demethylmenaquinone methyltransferase / 2-methoxy-6-polyprenyl-1,4-benzoquinol methylase: Theco_1856.
* Chorismate <=> 4-Hydroxybenzoate. 4-Hydroxybenzoate + Pyruvate <=> Chorismate (R01302, EC 4.1.3.40). Catalysed by chorismate lyase / 3-hydroxybenzoate synthase: Theco_2590.
* 4-Hydroxybenzoate + all-trans-Polyprenyl diphosphate <=> 4-Hydroxy-3-polyprenylbenzoate. all-trans-Polyprenyl diphosphate + 4-Hydroxybenzoate <=> 4-Hydroxy-3-polyprenylbenzoate + Diphosphate (R05000, EC 2.5.1.39). Catalysed by 4-hydroxybenzoate polyprenyltransferase: Theco_1855.
* 4-Hydroxy-3-polyprenylbenzoate <=> 2-Polyprenylphenol. 2-Polyprenylphenol + CO2 <=> 4-Hydroxy-3-polyprenylbenzoate (R04985, EC 4.1.1.98). Catalysed by 4-hydroxy-3-polyprenylbenzoate decarboxylase: Theco_1376; flavin prenyltransferase: Theco_1854.
* 2-Methoxy-6-all-trans-polyprenyl-1,4-benzoquinol <=> 5-Methoxy-2-methyl-3-(all-trans-polyprenyl)benzene-1,4-diol. S-Adenosyl-L-methionine + 2-Methoxy-6-all-trans-polyprenyl-1,4-benzoquinol <=> S-Adenosyl-L-homocysteine + 5-Methoxy-2-methyl-3-(all-trans-polyprenyl)benzene-1,4-diol (R09737, EC 2.1.1.201). Catalysed by demethylmenaquinone methyltransferase / 2-methoxy-6-polyprenyl-1,4-benzoquinol methylase: Theco_1856.
* beta-D-Glucuronoside <=> D-Glucuronate. H2O + beta-D-Glucuronoside <=> D-Glucuronate + Alcohol (R01478, EC 3.2.1.31). Catalysed by beta-glucuronidase: Theco_2958.
* Xylitol <=> D-Xylulose. Xylitol + NAD+ <=> D-Xylulose + NADH + H+ (R01896, EC 1.1.1.14). Catalysed by L-iditol 2-dehydrogenase: Theco_2762.
* D-Xylulose <=> D-Xylulose 5-phosphate. ATP + D-Xylulose <=> ADP + D-Xylulose 5-phosphate (R01639, EC 2.7.1.17). Catalysed by xylulokinase: Theco_1314.
* N-Succinyl-2-L-amino-6-oxoheptanedioate <=> N-Succinyl-LL-2,6-diaminoheptanedioate. N-Succinyl-LL-2,6-diaminoheptanedioate + 2-Oxoglutarate <=> N-Succinyl-2-L-amino-6-oxoheptanedioate + L-Glutamate (R04475, EC 2.6.1.17). Catalysed by acetylornithine/N-succinyldiaminopimelate aminotransferase: Theco_0183.
* (GlcA)2 (GlcNAc)1 (S)1 <=> (GlcA)1 (GlcNAc)1 (S)1. G13040 + H2O <=> G09660 + D-Glucuronate (R07818, EC 3.2.1.31). Catalysed by beta-glucuronidase: Theco_2958.
* (3S)-3-Hydroxyadipyl-CoA <=> 3-Oxoadipyl-CoA. (3S)-3-Hydroxyadipyl-CoA + NAD+ <=> 3-Oxoadipyl-CoA + NADH + H+ (R06941, EC 1.1.1.157). Catalysed by 3-hydroxybutyryl-CoA dehydrogenase: Theco_1807.
* L-Formylkynurenine <=> L-Kynurenine. L-Formylkynurenine + H2O <=> Formate + L-Kynurenine (R01959, EC 3.5.1.9). Catalysed by arylformamidase: Theco_0655.
* Anthraniloyl-CoA <=> 2-Methylquinolin-4-ol. Anthraniloyl-CoA + 2 Malonyl-CoA <=> 2-Methylquinolin-4-ol + 3 CO2 + 3 CoA (R12049, EC 2.3.1.-). Catalysed by acyl carrier protein: Theco_2136.
* Indoleglycerol phosphate <=> Indole. Indoleglycerol phosphate <=> Indole + D-Glyceraldehyde 3-phosphate (R02340, EC 4.2.1.20). Catalysed by tryptophan synthase alpha chain: Theco_1840; tryptophan synthase beta chain: Theco_1841; tryptophan synthase beta chain: Theco_3372.
* 7-Cyano-7-carbaguanine <=> 7-Aminomethyl-7-carbaguanine. 7-Aminomethyl-7-carbaguanine + 2 NADP+ <=> 7-Cyano-7-carbaguanine + 2 NADPH + 2 H+ (R07605, EC 1.7.1.13). Catalysed by 7-cyano-7-deazaguanine reductase: Theco_3960.
* L-2-Amino-6-oxoheptanedioate <=> meso-2,6-Diaminoheptanedioate. meso-2,6-Diaminoheptanedioate + NADP+ + H2O <=> L-2-Amino-6-oxoheptanedioate + Ammonia + NADPH + H+ (R02755, EC 1.4.1.16). Catalysed by diaminopimelate dehydrogenase: Theco_1094.
* Acetate <=> Acetyl-CoA. ATP + Acetate + CoA <=> AMP + Diphosphate + Acetyl-CoA (R00235, EC 6.2.1.1). Catalysed by acetyl-CoA synthetase: Theco_2216.
* 5,10-Methylenetetrahydrofolate <=> 5-Methyltetrahydrofolate. 5-Methyltetrahydrofolate + NAD+ <=> 5,10-Methylenetetrahydrofolate + NADH + H+ (R07168, EC 1.5.1.54). Catalysed by methionine synthase / methylenetetrahydrofolate reductase (NADH): Theco_2191.
* 2-Oxo-3-hydroxy-4-phosphobutanoate <=> O-Phospho-4-hydroxy-L-threonine. O-Phospho-4-hydroxy-L-threonine + 2-Oxoglutarate <=> 2-Oxo-3-hydroxy-4-phosphobutanoate + L-Glutamate (R05085, EC 2.6.1.52). Catalysed by phosphoserine aminotransferase: Theco_2690.
* Thiamin monophosphate <=> Thiamine. Thiamin monophosphate + H2O <=> Thiamine + Orthophosphate (R02135, EC 3.1.3.100). Catalysed by ribosome biogenesis GTPase / thiamine phosphate phosphatase: Theco_2179.
* Thiamine <=> Thiamin diphosphate. ATP + Thiamine <=> AMP + Thiamin diphosphate (R00619, EC 2.7.6.2). Catalysed by thiamine pyrophosphokinase: Theco_1723.
* UDP-N-acetyl-alpha-D-glucosamine <=> UDP-2-acetamido-2,6-dideoxy-beta-L-arabino-hexos-4-ulose. UDP-N-acetyl-alpha-D-glucosamine <=> UDP-2-acetamido-2,6-dideoxy-beta-L-arabino-hexos-4-ulose + H2O (R09697, EC 4.2.1.115). Catalysed by UDP-N-acetylglucosamine 4,6-dehydratase: Theco_0165, Theco_1160.
* UDP-N-acetyl-alpha-D-glucosamine <=> UDP-2-acetamido-4-dehydro-2,6-dideoxyglucose. UDP-N-acetyl-alpha-D-glucosamine <=> UDP-2-acetamido-4-dehydro-2,6-dideoxyglucose + H2O (R10266, EC 4.2.1.135). Catalysed by UDP-N-acetylglucosamine 4,6-dehydratase: Theco_3184.
* Dethiobiotin <=> Biotin. Dethiobiotin + Sulfur donor + 2 S-Adenosyl-L-methionine + 2 e- + 2 H+ <=> Biotin + 2 L-Methionine + 2 5'-Deoxyadenosine (R01078, EC 2.8.1.6). Catalysed by biotin synthase: Theco_0952.
* L-Threonine <=> 2-Oxobutanoate. L-Threonine <=> 2-Oxobutanoate + Ammonia (R00996, EC 4.3.1.19). Catalysed by threonine dehydratase: Theco_0536.
* S-Adenosyl-L-homocysteine <=> S-Ribosyl-L-homocysteine. S-Adenosyl-L-homocysteine + H2O <=> S-Ribosyl-L-homocysteine + Adenine (R00194, EC 3.2.2.9). Catalysed by adenosylhomocysteine nucleosidase: Theco_2220.
* L-Serine <=> O-Acetyl-L-serine. L-Serine + Acetyl-CoA <=> O-Acetyl-L-serine + CoA (R00586, EC 2.3.1.30). Catalysed by serine O-acetyltransferase: Theco_0249.
* Ammonia <=> L-Glutamine. ATP + L-Glutamate + Ammonia <=> ADP + Orthophosphate + L-Glutamine (R00253, EC 6.3.1.2). Catalysed by glutamine synthetase: Theco_1749, Theco_2692.
* UDP-2,4-bis(acetamido)-2,4,6-trideoxy-beta-L-altropyranose <=> 2,4-Bis(acetamido)-2,4,6-trideoxy-beta-L-altropyranose. UDP-2,4-bis(acetamido)-2,4,6-trideoxy-beta-L-altropyranose + H2O <=> 2,4-Bis(acetamido)-2,4,6-trideoxy-beta-L-altropyranose + UDP (R09834, EC 3.6.1.57). Catalysed by UDP-2,4-diacetamido-2,4,6-trideoxy-beta-L-altropyranose hydrolase: Theco_0167.
* O-Phospho-L-homoserine <=> L-Threonine. O-Phospho-L-homoserine + H2O <=> L-Threonine + Orthophosphate (R01466, EC 4.2.3.1). Catalysed by threonine synthase: Theco_0009, Theco_2683.
* L-Ribulose 5-phosphate <=> D-Xylulose 5-phosphate (R05850, EC 5.1.3.4). Catalysed by L-ribulose-5-phosphate 4-epimerase: Theco_0988.
* (8S)-3',8-Cyclo-7,8-dihydroguanosine 5'-triphosphate <=> Precursor Z. (8S)-3',8-Cyclo-7,8-dihydroguanosine 5'-triphosphate + H2O <=> Precursor Z + Diphosphate (R11372, EC 4.6.1.17). Catalysed by cyclic pyranopterin monophosphate synthase: Theco_0563.
* Precursor Z <=> Molybdopterin. Precursor Z + 2 Thiocarboxy-[sulfur-carrier protein] <=> Molybdopterin + 2 Sulfur-carrier protein (R09395, EC 2.8.1.12). Catalysed by MoaE-MoaD fusion protein: Theco_2647.
* Adenylated molybdopterin <=> Molybdoenzyme molybdenum cofactor. Adenylated molybdopterin + Molybdate <=> Molybdoenzyme molybdenum cofactor + AMP + H2O (R09735, EC 2.10.1.1). Catalysed by molybdopterin molybdotransferase: Theco_0729.
* UDP-N-acetyl-alpha-D-glucosamine <=> UDP-N-acetyl-2-amino-2-deoxy-D-glucuronate. UDP-N-acetyl-alpha-D-glucosamine + 2 NAD+ + H2O <=> UDP-N-acetyl-2-amino-2-deoxy-D-glucuronate + 2 NADH + 2 H+ (R00421, EC 1.1.1.136). Catalysed by UDP-N-acetyl-D-glucosamine dehydrogenase: Theco_2160.
* UDP-N-acetyl-2-amino-2-deoxy-D-glucuronate <=> UDP-2-acetamido-2-deoxy-alpha-D-ribo-hex-3-uluronate. UDP-N-acetyl-2-amino-2-deoxy-D-glucuronate + NAD+ <=> UDP-2-acetamido-2-deoxy-alpha-D-ribo-hex-3-uluronate + NADH + H+ (R10140, EC 1.1.1.335). Catalysed by UDP-N-acetyl-2-amino-2-deoxyglucuronate dehydrogenase: Theco_3205.
* Decaprenol phosphate + UDP-N-acetyl-D-glucosamine <=> GlcNAc-pyrophosphoryldecaprenol. UDP-N-acetyl-D-glucosamine + Decaprenol phosphate <=> UMP + GlcNAc-pyrophosphoryldecaprenol (R12075, EC 2.7.8.35). Catalysed by UDP-GlcNAc:undecaprenyl-phosphate/decaprenyl-phosphate GlcNAc-1-phosphate transferase: Theco_3827.
* 1D-myo-Inositol 3-phosphate <=> myo-Inositol. 1D-myo-Inositol 3-phosphate + H2O <=> myo-Inositol + Orthophosphate (R01187, EC 3.1.3.25). Catalysed by myo-inositol-1(or 4)-monophosphatase: Theco_3025.
* Dihydrolipoylprotein <=> Lipoylprotein. Dihydrolipoylprotein + NAD+ <=> Lipoylprotein + NADH + H+ (R03815, EC 1.8.1.4). Catalysed by dihydrolipoyl dehydrogenase: Theco_1716, Theco_1958.
* 1-Acyl-sn-glycerol 3-phosphate <=> Phosphatidate. Phosphatidate + CoA <=> 1-Acyl-sn-glycerol 3-phosphate + Acyl-CoA (R02241, EC 2.3.1.51). Catalysed by 1-acyl-sn-glycerol-3-phosphate acyltransferase: Theco_1873.
* (S)-1-Pyrroline-5-carboxylate <=> L-Proline. L-Proline + NAD+ <=> (S)-1-Pyrroline-5-carboxylate + NADH + H+ (R01248, EC 1.5.1.2). Catalysed by pyrroline-5-carboxylate reductase: Theco_1801.
* L-Arogenate <=> L-Phenylalanine. L-Arogenate <=> L-Phenylalanine + H2O + CO2 (R00691, EC 4.2.1.51). Catalysed by prephenate dehydratase: Theco_2529.
* Starch <=> D-Glucose 1-phosphate. Starch + Orthophosphate <=> Amylose + D-Glucose 1-phosphate (R02111, EC 2.4.1.1). Catalysed by pullulanase: Theco_2972.
* D-Glucose 1-phosphate <=> D-Glucose 6-phosphate (R08639, EC 5.4.2.2). Catalysed by phosphoglucomutase: Theco_3831.
* UDP-N-acetyl-alpha-D-glucosamine <=> UDP-N-acetyl-D-mannosamine (R00420, EC 5.1.3.14). Catalysed by UDP-N-acetylglucosamine 2-epimerase (non-hydrolysing): Theco_1159, Theco_3868.
* Ubiquinone + NADH + H+ => Ubiquinol + NAD+. Ubiquinone + NADH + H+ + 4 H+ <=> Ubiquinol + NAD+ + 4 H+ (R11945, EC 7.1.1.2). Catalysed by NADH-quinone oxidoreductase subunit A: Theco_3856; NADH-quinone oxidoreductase subunit D: Theco_3853; NADH-quinone oxidoreductase subunit H: Theco_3852; NADH-quinone oxidoreductase subunit I: Theco_3851; NADH-quinone oxidoreductase subunit J: Theco_3850; NADH-quinone oxidoreductase subunit K: Theco_3849; NADH-quinone oxidoreductase subunit L: Theco_3848; NADH-quinone oxidoreductase subunit M: Theco_3847; NADH-quinone oxidoreductase subunit N: Theco_3846.
* D-Ribose 5-phosphate <=> 5-Phospho-alpha-D-ribose 1-diphosphate. ATP + D-Ribose 5-phosphate <=> AMP + 5-Phospho-alpha-D-ribose 1-diphosphate (R01049, EC 2.7.6.1). Catalysed by ribose-phosphate pyrophosphokinase: Theco_3502.
* D-Ribose 5-phosphate + D-Glyceraldehyde 3-phosphate + L-Glutamine <=> Pyridoxal phosphate. D-Ribose 5-phosphate + D-Glyceraldehyde 3-phosphate + L-Glutamine <=> Pyridoxal phosphate + L-Glutamate + 3 H2O + Orthophosphate (R10089, EC 4.3.3.6). Catalysed by pyridoxal 5'-phosphate synthase pdxS subunit: Theco_3653; pyridoxal 5'-phosphate synthase pdxT subunit: Theco_3652.
* 2-Oxoadipate <=> Glutaryl-CoA. 2-Oxoadipate + CoA + NAD+ <=> Glutaryl-CoA + CO2 + NADH + H+ (R01933, EC 1.2.1.-). Catalysed by dihydrolipoyl dehydrogenase: Theco_1716, Theco_1958.
* 4,4'-Diaponeurosporenic acid <=> Glucosyl-4,4'-diaponeurosporenoate (R07655, EC 2.4.1.-). Catalysed by 4,4'-diaponeurosporenoate glycosyltransferase: Theco_3386.
* Malonyl-[acyl-carrier protein] + Hexadecanoyl-[acp] <=> 3-Oxostearoyl-[acp]. Hexadecanoyl-[acp] + Malonyl-[acyl-carrier protein] <=> 3-Oxostearoyl-[acp] + Acyl-carrier protein + CO2 (R07762, EC 2.3.1.179). Catalysed by 3-oxoacyl-[acyl-carrier-protein] synthase II: Theco_2135.
* 3-Oxostearoyl-[acp] <=> (3R)-3-Hydroxyoctadecanoyl-[acyl-carrier protein]. 3-Oxostearoyl-[acp] + NADPH + H+ <=> (3R)-3-Hydroxyoctadecanoyl-[acyl-carrier protein] + NADP+ (R07763, EC 1.1.1.100). Catalysed by 3-oxoacyl-[acyl-carrier protein] reductase: Theco_0869, Theco_2035, Theco_2137, Theco_2874, Theco_2918.
* (3R)-3-Hydroxyoctadecanoyl-[acyl-carrier protein] <=> (2E)-Octadecenoyl-[acp]. (3R)-3-Hydroxyoctadecanoyl-[acyl-carrier protein] <=> (2E)-Octadecenoyl-[acp] + H2O (R07764, EC 2.3.1.-, 4.2.1.-). Catalysed by 3-hydroxyacyl-[acyl-carrier-protein] dehydratase: Theco_3832.
* (2E)-Octadecenoyl-[acp] <=> Octadecanoyl-[acyl-carrier protein]. (2E)-Octadecenoyl-[acp] + NADH + H+ <=> Octadecanoyl-[acyl-carrier protein] + NAD+ (R07765, EC 1.3.1.9). Catalysed by enoyl-[acyl-carrier protein] reductase I: Theco_3027.
* Retinol <=> Retinal. Retinol + NAD+ <=> Retinal + NADH + H+ (R02124, EC 1.1.1.1). Catalysed by S-(hydroxymethyl)glutathione dehydrogenase / alcohol dehydrogenase: Theco_0005.
* CoA <=> Acyl-carrier protein. CoA + Apo-[acyl-carrier protein] <=> Adenosine 3',5'-bisphosphate + Acyl-carrier protein (R01625, EC 2.7.8.7). Catalysed by holo-[acyl-carrier protein] synthase: Theco_0570.
* Acetoacetyl-CoA <=> (S)-3-Hydroxybutanoyl-CoA. (S)-3-Hydroxybutanoyl-CoA + NADP+ <=> Acetoacetyl-CoA + NADPH + H+ (R01976, EC 1.1.1.157). Catalysed by 3-hydroxybutyryl-CoA dehydrogenase: Theco_1807.
* Propanoyl-CoA <=> Propanoyl phosphate. Propanoyl-CoA + Orthophosphate <=> Propanoyl phosphate + CoA (R00921, EC 2.3.1.8). Catalysed by putative phosphotransacetylase: Theco_2018.
* Propanoyl-CoA <=> Enzyme N6-(S-propyldihydrolipoyl)lysine. Propanoyl-CoA + Enzyme N6-(dihydrolipoyl)lysine <=> CoA + Enzyme N6-(S-propyldihydrolipoyl)lysine (R10998, EC 2.3.1.168). Catalysed by 2-oxoisovalerate dehydrogenase E2 component (dihydrolipoyl transacylase): Theco_1955.
* L-Glutamate <=> L-Glutamine. L-Glutamine + H2O <=> L-Glutamate + Ammonia (R00256, EC 3.5.1.2, 6.3.5.5). Catalysed by carbamoyl-phosphate synthase large subunit: Theco_2289; carbamoyl-phosphate synthase small subunit: Theco_2290; phosphoribosylformylglycinamidine synthase subunit PurQ / glutaminase: Theco_3097.
* 2-Oxoglutaramate <=> 2-Oxoglutarate. 2-Oxoglutaramate + H2O <=> 2-Oxoglutarate + Ammonia (R00269, EC 3.5.1.3). Catalysed by omega-amidase: Theco_1796.
* L-Glutamate <=> D-Glutamate (R00260, EC 5.1.1.3). Catalysed by glutamate racemase: Theco_1391, Theco_3576.
* 2-Oxoglutarate <=> L-Glutamate. 2 L-Glutamate + NADP+ <=> L-Glutamine + 2-Oxoglutarate + NADPH + H+ (R00114, EC 1.4.1.13). Catalysed by glutamate synthase (NADPH) large chain: Theco_3158; glutamate synthase (NADPH) small chain: Theco_1712.
* Acetate <=> Acetyl adenylate. ATP + Acetate <=> Diphosphate + Acetyl adenylate (R00316, EC 6.2.1.1). Catalysed by acetyl-CoA synthetase: Theco_2216.
* Acetyl adenylate <=> Acetyl-CoA. Acetyl adenylate + CoA <=> AMP + Acetyl-CoA (R00236, EC 6.2.1.1). Catalysed by acetyl-CoA synthetase: Theco_2216.
* alpha-D-Ribose 1,2-cyclic phosphate 5-phosphate <=> D-Ribose 1,5-bisphosphate. alpha-D-Ribose 1,2-cyclic phosphate 5-phosphate + H2O <=> D-Ribose 1,5-bisphosphate (R10205, EC 3.1.4.55). Catalysed by phosphoribosyl 1,2-cyclic phosphate phosphodiesterase: Theco_1726.
* Pyruvate <=> Acetyl-CoA. Acetyl-CoA + Formate <=> CoA + Pyruvate (R00212, EC 2.3.1.54). Catalysed by formate C-acetyltransferase: Theco_3255.
* Pyruvate <=> L-Cysteine. L-Cysteine + H2O <=> Hydrogen sulfide + Pyruvate + Ammonia (R00782, EC 4.4.1.13). Catalysed by cysteine-S-conjugate beta-lyase: Theco_2711.
* L-Cystine <=> Thiocysteine. L-Cystine + H2O <=> Pyruvate + Ammonia + Thiocysteine (R02408, EC 4.4.1.13). Catalysed by cysteine-S-conjugate beta-lyase: Theco_2711.
* D-Alanine <=> D-Alanyl-D-alanine. ATP + 2 D-Alanine <=> ADP + Orthophosphate + D-Alanyl-D-alanine (R01150, EC 6.3.2.4). Catalysed by D-alanine-D-alanine ligase: Theco_3029.
* Pyruvate <=> Mercaptopyruvate. Mercaptopyruvate + Thioredoxin <=> Hydrogen sulfide + Pyruvate + Thioredoxin disulfide (R03105, EC 2.8.1.2). Catalysed by thiosulfate/3-mercaptopyruvate sulfurtransferase: Theco_3597.
* L-Cysteine + [Enzyme]-cysteine <=> [Enzyme]-S-sulfanylcysteine. [Enzyme]-cysteine + L-Cysteine <=> [Enzyme]-S-sulfanylcysteine + L-Alanine (R07460, EC 2.8.1.7). Catalysed by cysteine desulfurase: Theco_2347, Theco_2493.
* Phosphoenolpyruvate <=> Pyruvate. Nucleoside triphosphate + Pyruvate <=> NDP + Phosphoenolpyruvate (R02320, EC 2.7.1.40). Catalysed by pyruvate kinase: Theco_2616.
* Oxaloacetate <=> L-Aspartate. L-Aspartate + H2O + Oxygen <=> Oxaloacetate + Ammonia + Hydrogen peroxide (R00357, EC 1.4.3.16). Catalysed by L-aspartate oxidase: Theco_3680.
* 2-Oxoglutarate <=> Succinyl-CoA. 2-Oxoglutarate + CoA + NAD+ <=> Succinyl-CoA + CO2 + NADH + H+ (R08549, EC 1.2.1.105). Catalysed by dihydrolipoyl dehydrogenase: Theco_1716, Theco_1958.
* D-Glutamate <=> D-Glutamine. D-Glutamine + H2O <=> D-Glutamate + Ammonia (R01579, EC 3.5.1.2). Catalysed by phosphoribosylformylglycinamidine synthase subunit PurQ / glutaminase: Theco_3097.
* 5'-Methylthioadenosine <=> 5'-S-Methyl-5'-thioinosine. 5'-Methylthioadenosine + H2O <=> 5'-S-Methyl-5'-thioinosine + Ammonia (R09660, EC 3.5.4.31). Catalysed by 5-methylthioadenosine/S-adenosylhomocysteine deaminase: Theco_1811, Theco_2636.
* 2-Hydroxy-6-oxoocta-2,4,7-trienoate <=> 3-Vinylcatechol. 3-Vinylcatechol + Oxygen <=> 2-Hydroxy-6-oxoocta-2,4,7-trienoate (R05404, EC 1.13.11.2). Catalysed by catechol 2,3-dioxygenase: Theco_1480.
* 2-Methylpropanoyl-CoA <=> [Dihydrolipoyllysine-residue (2-methylpropanoyl)transferase] S-(2-methylpropanoyl)dihydrolipoyllysine. 2-Methylpropanoyl-CoA + Enzyme N6-(dihydrolipoyl)lysine <=> CoA + [Dihydrolipoyllysine-residue (2-methylpropanoyl)transferase] S-(2-methylpropanoyl)dihydrolipoyllysine (R02662, EC 2.3.1.168). Catalysed by 2-oxoisovalerate dehydrogenase E2 component (dihydrolipoyl transacylase): Theco_1955.
* L-Phenylalanine <=> 2-Phenylacetamide. L-Phenylalanine + Oxygen <=> 2-Phenylacetamide + CO2 (R00698, EC 1.11.1.21). Catalysed by catalase-peroxidase: Theco_1050.
* Mandelonitrile <=> Prunasin. Prunasin + H2O <=> Mandelonitrile + D-Glucose (R02558, EC 3.2.1.21). Catalysed by beta-glucosidase: Theco_0409, Theco_0443, Theco_1034, Theco_1537, Theco_2955; beta-glucosidase: Theco_0949, Theco_2959, Theco_3306.
* Prunasin <=> Amygdalin. Prunasin + D-Glucose <=> Amygdalin + H2O (R02985, EC 3.2.1.21). Catalysed by beta-glucosidase: Theco_0409, Theco_0443, Theco_1034, Theco_1537, Theco_2955; beta-glucosidase: Theco_0949, Theco_2959, Theco_3306.
* Isoquercitrin <=> Rutin. Rutin + H2O <=> Isoquercitrin + beta-L-Rhamnose (R13063, EC 3.2.1.40). Catalysed by alpha-L-rhamnosidase: Theco_3353, Theco_3356.
* Quercetin <=> Isoquercitrin. Isoquercitrin + H2O <=> Quercetin + beta-D-Glucose (R13065, EC 3.2.1.21). Catalysed by beta-glucosidase: Theco_0409, Theco_0443, Theco_1034, Theco_1537, Theco_2955; beta-glucosidase: Theco_0949, Theco_2959, Theco_3306.
* 4-Coumaryl alcohol <=> p-Hydroxyphenyl lignin (R04007, EC 1.11.1.21). Catalysed by catalase-peroxidase: Theco_1050.
* Coniferyl alcohol <=> Guaiacyl lignin (R02596, EC 1.11.1.21). Catalysed by catalase-peroxidase: Theco_1050.
* Sinapyl alcohol <=> Syringyl lignin (R03919, EC 1.11.1.21). Catalysed by catalase-peroxidase: Theco_1050.
* Itaconate <=> Itaconyl-CoA. ATP + Itaconate + CoA <=> ADP + Orthophosphate + Itaconyl-CoA (R02404, EC 6.2.1.5). Catalysed by succinyl-CoA synthetase alpha subunit: Theco_2115; succinyl-CoA synthetase beta subunit: Theco_2116.
